Organism: Rattus norvegicus
Category: Metabolite Pathway / Metabolic
Propagated by homology from SMP0020635

Summary
A triglyceride (TG, triacylglycerol, TAG, or triacylglyceride) is an ester derived from glycerol and three fatty acids. Triglycerides are the main constituents of body fat in humans and other animals, as well as vegetable fat. They are also present in the blood to enable the bidirectional transference of adipose fat and blood glucose from the liver, and are a major component of human skin oils. (Wikipedia) De novo biosynthesis of triglycerides is also known as the phosphatidic acid pathway, and it is mainly associated with the liver and adipose tissue. All membrane-localized enzymes are coloured dark green in the image. First, dihydroxyacetone phosphate (or glycerone phosphate) from glycolysis is used by the cytosolic enzyme glycerol-3-phosphate dehydrogenase [NAD(+)] to synthesize sn-glycerol 3-phosphate. Second, the mitochondrial outer membrane enzyme glycerol-3-phosphate acyltransferase esterifies an acyl-group to the sn-1 position of sn-glycerol 3-phosphate to form 1-acyl-sn-glycerol 3-phosphate (lysophosphatidic acid or LPA). The next three steps are localized to the endoplasmic reticulum membrane. The enzyme 1-acyl-sn-glycerol-3-phosphate acyltransferase converts LPA into phosphatidic acid (1,2-diacyl-sn-glycerol 3-phosphate) by esterifying an acyl-group to the sn-2 position of the glycerol backbone. Next, magnesium-dependent phosphatidate phosphatase catalyzes the conversion of phosphatidic acid into diacylglycerol. Last, the enzyme diacylglycerol O-acyltransferase synthesizes triacylglycerol from diacylglycerol and a fatty acyl-CoA.

Reactions among these elements
1. Dihydroxyacetone phosphate + NADH => Glycerol 3-phosphate + NAD; catalysed by Glycerol-3-phosphate dehydrogenase [NAD(+)], cytoplasmic
2. Tetracosanoyl-CoA   + Glycerol 3-phosphate => Coenzyme A + LysoPA(24:0/0:0); catalysed by Glycerol-3-phosphate acyltransferase (Gpat2)
3. LysoPA(24:0/0:0) + Docosahexaenoyl-CoA => Coenzyme A + PA(24:0/22:6(4Z,7Z,10Z,13Z,16Z,19Z)); catalysed by 1-Acyl-sn-glycerol-3-phosphate acyltransferase
4. PA(24:0/22:6(4Z,7Z,10Z,13Z,16Z,19Z)) + Water => DG(24:0/22:6(4Z,7Z,10Z,13Z,16Z,19Z)/0:0) + Phosphate; catalysed by Phosphatidate phosphatase
5. DG(24:0/22:6(4Z,7Z,10Z,13Z,16Z,19Z)/0:0) + Eicosatetraenoyl-CoA => TG(24:0/22:6(4Z,7Z,10Z,13Z,16Z,19Z)/20:4(8Z,11Z,14Z,17Z)) + Coenzyme A; catalysed by Diacylglycerol O-acyltransferase

Proteins
Glycerol-3-phosphate dehydrogenase [NAD(+)], cytoplasmic (Gpd1, Q5I0F4)

Metabolites
Coenzyme A; DG(24:0/22:6(4Z,7Z,10Z,13Z,16Z,19Z)/0:0); Dihydroxyacetone phosphate; Docosahexaenoyl-CoA; Eicosatetraenoyl-CoA; Glycerol 3-phosphate; Hydrogen Ion; LysoPA(24:0/0:0); NAD; NADH; PA(24:0/22:6(4Z,7Z,10Z,13Z,16Z,19Z)); Phosphate; Tetracosanoyl-CoA  ; TG(24:0/22:6(4Z,7Z,10Z,13Z,16Z,19Z)/20:4(8Z,11Z,14Z,17Z)); Water

References
PMID 15057822, PMID 22673903

Pathway: De Novo Triacylglycerol Biosynthesis TG(24:0/22:6(4Z,7Z,10Z,13Z,16Z,19Z)/20:4(8Z,11Z,14Z,17Z)) (SMP0170452)